# De Novo Triacylglycerol Biosynthesis TG(20:2(11Z,14Z)/20:4(5Z,8Z,11Z,14Z)/22:6(4Z,7Z,10Z,13Z,16Z,19Z)) (SMP0067775, PW068785)

Organism: Mus musculus
Category: Metabolic

## Description
A triglyceride (TG, triacylglycerol, TAG, or triacylglyceride) is an ester derived from glycerol and three fatty acids. Triglycerides are the main constituents of body fat in humans and other animals, as well as vegetable fat. They are also present in the blood to enable the bidirectional transference of adipose fat and blood glucose from the liver, and are a major component of human skin oils (Wikipedia). De novo biosynthesis of triglycerides is also known as the phosphatidic acid pathway, and it is mainly associated with the liver and adipose tissue. All membrane-localized enzymes are coloured dark green in the image. First, dihydroxyacetone phosphate (or glycerone phosphate) from glycolysis is used by the cytosolic enzyme glycerol-3-phosphate dehydrogenase [NAD(+)] to synthesize sn-glycerol 3-phosphate. Second, the mitochondrial outer membrane enzyme glycerol-3-phosphate acyltransferase esterifies an acyl-group to the sn-1 position of sn-glycerol 3-phosphate to form 1-acyl-sn-glycerol 3-phosphate (lysophosphatidic acid or LPA). The next three steps are localized to the endoplasmic reticulum membrane. The enzyme 1-acyl-sn-glycerol-3-phosphate acyltransferase converts LPA into phosphatidic acid (1,2-diacyl-sn-glycerol 3-phosphate) by esterifying an acyl-group to the sn-2 position of the glycerol backbone. Next, magnesium-dependent phosphatidate phosphatase catalyzes the conversion of phosphatidic acid into diacylglycerol. Last, the enzyme diacylglycerol O-acyltransferase synthesizes triacylglycerol from diacylglycerol and a fatty acyl-CoA.

## Reactions and transport
1. NADH + Dihydroxyacetone phosphate + Hydrogen Ion => NAD + Glycerol 3-phosphate; catalyst: Glycerol-3-phosphate dehydrogenase [NAD(+)], cytoplasmic (Gpd1)
2. Eicosadienoyl-CoA + Glycerol 3-phosphate => Coenzyme A + LPA(20:2(11Z,14Z)/0:0); catalyst: Glycerol-3-phosphate acyltransferase 1, mitochondrial (Gpam)
3. Transport: LPA(20:2(11Z,14Z)/0:0) [Mitochondrial Outer Membrane] => LPA(20:2(11Z,14Z)/0:0) [Endoplasmic Reticulum Membrane]
4. Arachidonyl-CoA + LPA(20:2(11Z,14Z)/0:0) => Coenzyme A + PA(20:2(11Z,14Z)/20:4(5Z,8Z,11Z,14Z)); catalyst: 1-acyl-sn-glycerol-3-phosphate acyltransferase beta (Agpat2)
5. Water + PA(20:2(11Z,14Z)/20:4(5Z,8Z,11Z,14Z)) => DG(20:2(11Z,14Z)/20:4(5Z,8Z,11Z,14Z)/0:0) + Phosphate; catalyst: Phosphatidate phosphatase LPIN1 (Lpin1)
6. Docosahexaenoyl-CoA + DG(20:2(11Z,14Z)/20:4(5Z,8Z,11Z,14Z)/0:0) => Coenzyme A + TG(20:2(11Z,14Z)/20:4(5Z,8Z,11Z,14Z)/22:6(4Z,7Z,10Z,13Z,16Z,19Z)); catalyst: Diacylglycerol O-acyltransferase 1 (Dgat1)

## Linked pathways
Glycolysis via Dihydroxyacetone phosphate

## Proteins
Diacylglycerol O-acyltransferase 1 (Dgat1, Q9Z2A7); Glycerol-3-phosphate acyltransferase 1, mitochondrial (Gpam, Q61586); Phosphatidate phosphatase LPIN1 (Lpin1, Q91ZP3); 1-acyl-sn-glycerol-3-phosphate acyltransferase beta (Agpat2, Q8K3K7); Glycerol-3-phosphate dehydrogenase [NAD(+)], cytoplasmic (Gpd1, P13707)

## Metabolites
Arachidonyl-CoA; Coenzyme A; DG(20:2(11Z,14Z)/20:4(5Z,8Z,11Z,14Z)/0:0); Dihydroxyacetone phosphate; Docosahexaenoyl-CoA; Eicosadienoyl-CoA; Glycerol 3-phosphate; Hydrogen Ion; LPA(20:2(11Z,14Z)/0:0); NAD; NADH; PA(20:2(11Z,14Z)/20:4(5Z,8Z,11Z,14Z)); Phosphate; TG(20:2(11Z,14Z)/20:4(5Z,8Z,11Z,14Z)/22:6(4Z,7Z,10Z,13Z,16Z,19Z)); Water